Pathway: Cobalamin transport and metabolism - Rhodococcus sp. 2G
KEGG pathway rhzg04980
Organism: Rhodococcus sp. 2G (Prokaryotes > Bacteria > Actinomycetota > Rhodococcus)
Projected from a reference pathway through KEGG orthologs, so not all of it need apply to this organism.
Only part of this genome's gene assignments is listed here.
Class: Organismal Systems > Digestive system

Interactions and regulation (reference wiring, genes placed by orthology)
Cobamide coenzyme activates BO226_07340 [MUT]/BO226_07345 [MUT].

Genes
BO226_07340: methylmalonyl-CoA mutase [K01847; EC 5.4.99.2]
BO226_07345: methylmalonyl-CoA mutase [K01847; EC 5.4.99.2]
